Cardiolipin Biosynthesis CL(13:0/i-18:0/24:0/25:0) (SMP0198477, PW200170)

Organism: Homo sapiens
Category: Metabolic

Description:
Cardiolipin (CL) is an important component of the inner mitochondrial membrane where it constitutes about 20% of the total lipid composition. It is essential for the optimal function of numerous enzymes that are involved in mitochondrial energy metabolism (Wikipedia). Cardiolipin biosynthesis occurs mainly in the mitochondria, but there also exists an alternative synthesis route for CDP-diacylglycerol that takes place in the endoplasmic reticulum. This second route may supplement this pathway. All membrane-localized enzymes are coloured dark green in the image. First, dihydroxyacetone phosphate (or glycerone phosphate) from glycolysis is used by the cytosolic enzyme glycerol-3-phosphate dehydrogenase [NAD(+)] to synthesize sn-glycerol 3-phosphate. Second, the mitochondrial outer membrane enzyme glycerol-3-phosphate acyltransferase esterifies an acyl-group to the sn-1 position of sn-glycerol 3-phosphate to form 1-acyl-sn-glycerol 3-phosphate (lysophosphatidic acid or LPA). Third, the enzyme 1-acyl-sn-glycerol-3-phosphate acyltransferase converts LPA into phosphatidic acid (PA or 1,2-diacyl-sn-glycerol 3-phosphate) by esterifying an acyl-group to the sn-2 position of the glycerol backbone. PA is then transferred to the inner mitochondrial membrane to continue cardiolipin synthesis. Fourth, magnesium-dependent phosphatidate cytidylyltransferase catalyzes the conversion of PA into CDP-diacylglycerol. Fifth, CDP-diacylglycerol--glycerol-3-phosphate 3-phosphatidyltransferase synthesizes phosphatidylglycerophosphate (PGP). Sixth, phosphatidylglycerophosphatase and protein-tyrosine phosphatase dephosphorylates PGP to form phosphatidylglycerol (PG). Last, cardiolipin synthase catalyzes the synthesis of cardiolipin by transferring a phosphatidyl group from a second CDP-diacylglycerol to PG. It requires a divalent metal cation cofactor.

References:
PMID 16678169, PMID 21173190, PMID 22409430, PMID 16460752, PMID 24549054, PMID 7772607, PMID 14702039, PMID 17974005